One subsystem of AGORA2 Ruminococcaceae nov ERR1022443, a genome-scale metabolic model of Ruminococcaceae nov ERR1022443, version 2.01: 3 reactions and 2 genes.

reaction | equation | compartment | EC | gene rule | PMID
GTP diphosphokinase | ATP + GTP -> AMP + Guanosine 3-diphosphate 5-triphosphate + H+ | cytosol | 2.7.6.5 | ERR1022443.contigs.RAST.CDS.2906 | -
Riboflavin Kinase | ATP + Riboflavin -> ADP + FMN + H+ | cytosol | 2.7.1.26 | ERR1022443.contigs.RAST.CDS.2508 and ERR1022443.contigs.RAST.CDS.2508 | -
FMN Adenylyltransferase | ATP + FMN + H+ -> FAD + Diphosphate | cytosol | 2.7.7.2 | ERR1022443.contigs.RAST.CDS.2508 and ERR1022443.contigs.RAST.CDS.2508 | -

Subsystem: Vitamin B2 metabolism